Transport, periplasmatic in Escherichia coli O104 H4 str Ec12 0465 (part 6 of 6)
Subsystem of AGORA2 Escherichia coli O104 H4 str Ec12 0465, a genome-scale metabolic model of Escherichia coli O104 H4 str Ec12 0465, version 2.01. It holds 1159 reactions.

reaction | equation | compartment | EC | gene rule | PMID
SCH_57871tepp: beta-glucuronidase reaction product export SCH 57871, periplasmatic | SCH 57871 [cytosol] -> SCH 57871 [periplasm] | several | - | - | -
SCH_57871tex: SCH 57871 diffusion extracellular to periplasm | SCH 57871 [extracellular space] <-> SCH 57871 [periplasm] | several | - | - | -
SELNItex: selenite diffusion extracellular to periplasm | selenite [extracellular space] <-> selenite [periplasm] | several | - | - | -
SELtex: selenate diffusion extracellular to periplasm | selenate [extracellular space] <-> selenate [periplasm] | several | - | - | -
SER_Dtex: D-serine diffusion extracellular to periplasm | D-serine [extracellular space] <-> D-serine [periplasm] | several | - | - | -
DSERt2rpp: d_Serine transport via proton symport, periplasmatic | H+ [periplasm] + D-serine [periplasm] <-> H+ [cytosol] + D-serine [cytosol] | several | - | - | -
SER_Ltex: L-serine diffusion extracellular to periplasm | L-serine [extracellular space] <-> L-serine [periplasm] | several | - | - | -
r2471pp: Major Facilitator (Mfs) Tcdb:2.A.18.8.1, periplasmatic | H+ [periplasm] + L-serine [periplasm] -> H+ [cytosol] + L-serine [cytosol] | several | - | - | -
r2526pp: Major Facilitator (Mfs) Tcdb:2.A.1.44.1, periplasmatic | L-serine [periplasm] <-> L-serine [cytosol] | several | - | - | -
SFND_1689_GLCtex: Nw 1689 Acyl Glucuronide diffusion extracellular to periplasm | Nw 1689 Acyl Glucuronide [extracellular space] <-> Nw 1689 Acyl Glucuronide [periplasm] | several | - | - | -
SFND_1689_GLCt2pp: Glucuronate transport in via proton symport Nw 1689 Acyl Glucuronide, periplasmatic | H+ [periplasm] + Nw 1689 Acyl Glucuronide [periplasm] -> H+ [cytosol] + Nw 1689 Acyl Glucuronide [cytosol] | several | - | - | -
SFND_1689tepp: beta-glucuronidase reaction product export Nw 1689 (N-Dealkylated Safinamide), periplasmatic | Nw 1689 (N-Dealkylated Safinamide) [cytosol] -> Nw 1689 (N-Dealkylated Safinamide) [periplasm] | several | - | - | -
SFND_1689tex: Nw 1689 (N-Dealkylated Safinamide) diffusion extracellular to periplasm | Nw 1689 (N-Dealkylated Safinamide) [extracellular space] <-> Nw 1689 (N-Dealkylated Safinamide) [periplasm] | several | - | - | -
SFTZ_GLCtex: Sulfathiazole Glucuronide diffusion extracellular to periplasm | Sulfathiazole Glucuronide [extracellular space] <-> Sulfathiazole Glucuronide [periplasm] | several | - | - | -
SFTZ_GLCt2pp: Glucuronate transport in via proton symport Sulfathiazole Glucuronide, periplasmatic | H+ [periplasm] + Sulfathiazole Glucuronide [periplasm] -> H+ [cytosol] + Sulfathiazole Glucuronide [cytosol] | several | - | - | -
SFTZtepp: beta-glucuronidase reaction product export Sulfathiazole, periplasmatic | Sulfathiazole [cytosol] -> Sulfathiazole [periplasm] | several | - | - | -
SFTZtex: Sulfathiazole diffusion extracellular to periplasm | Sulfathiazole [extracellular space] <-> Sulfathiazole [periplasm] | several | - | - | -
SHEMEtex: Siroheme diffusion extracellular to periplasm | Siroheme [extracellular space] <-> Siroheme [periplasm] | several | - | - | -
SHEMEabcpp: Siroheme transport via ABC system, periplasmatic | ATP [cytosol] + H2O [cytosol] + Siroheme [periplasm] -> ADP [cytosol] + H+ [cytosol] + phosphate [cytosol] + Siroheme [cytosol] | several | - | - | -
SIMVGLUCtex: simvastatin-acyl-glucuronide diffusion extracellular to periplasm | simvastatin-acyl-glucuronide [extracellular space] <-> simvastatin-acyl-glucuronide [periplasm] | several | - | - | -
SIMVGLUCt2pp: Glucuronate transport in via proton symport simvastatin-acyl-glucuronide, periplasmatic | H+ [periplasm] + simvastatin-acyl-glucuronide [periplasm] -> H+ [cytosol] + simvastatin-acyl-glucuronide [cytosol] | several | - | - | -
SMAP_GLCtex: 2-Sulfamoylacetylphenol Glucuronide diffusion extracellular to periplasm | 2-Sulfamoylacetylphenol Glucuronide [extracellular space] <-> 2-Sulfamoylacetylphenol Glucuronide [periplasm] | several | - | - | -
SMAP_GLCt2pp: Glucuronate transport in via proton symport 2-Sulfamoylacetylphenol Glucuronide, periplasmatic | H+ [periplasm] + 2-Sulfamoylacetylphenol Glucuronide [periplasm] -> H+ [cytosol] + 2-Sulfamoylacetylphenol Glucuronide [cytosol] | several | - | - | -
SMAPtepp: beta-glucuronidase reaction product export 2-Sulfamoylacetylphenol, periplasmatic | 2-Sulfamoylacetylphenol [cytosol] -> 2-Sulfamoylacetylphenol [periplasm] | several | - | - | -
SMAPtex: 2-Sulfamoylacetylphenol diffusion extracellular to periplasm | 2-Sulfamoylacetylphenol [extracellular space] <-> 2-Sulfamoylacetylphenol [periplasm] | several | - | - | -
SMVACIDtepp: beta-glucuronidase reaction product export simvastatin dihydroxy acid form, periplasmatic | simvastatin dihydroxy acid form [cytosol] -> simvastatin dihydroxy acid form [periplasm] | several | - | - | -
SMVACIDtex: simvastatin dihydroxy acid form diffusion extracellular to periplasm | simvastatin dihydroxy acid form [extracellular space] <-> simvastatin dihydroxy acid form [periplasm] | several | - | - | -
SN38Gtex: SN38 glucuronide diffusion extracellular to periplasm | SN38 glucuronide [extracellular space] <-> SN38 glucuronide [periplasm] | several | - | - | -
SN38Gt2pp: Glucuronate transport in via proton symport SN38 glucuronide, periplasmatic | H+ [periplasm] + SN38 glucuronide [periplasm] -> H+ [cytosol] + SN38 glucuronide [cytosol] | several | - | - | -
SN38tepp: beta-glucuronidase reaction product export SN-38 (active metabolite of irinotecan), periplasmatic | SN-38 [cytosol] -> SN-38 [periplasm] | several | - | - | -
SN38tex: SN-38 diffusion extracellular to periplasm | SN-38 [extracellular space] <-> SN-38 [periplasm] | several | - | - | -
SO4tex: sulfate diffusion extracellular to periplasm | sulfate [extracellular space] <-> sulfate [periplasm] | several | - | - | -
SO4t2pp: sulfate transport in via proton symport, periplasmatic | H+ [periplasm] + sulfate [periplasm] <-> H+ [cytosol] + sulfate [cytosol] | several | - | - | -
SULabcpp: sulfate transport via ABC system, periplasmatic | ATP [cytosol] + H2O [cytosol] + sulfate [periplasm] -> ADP [cytosol] + H+ [cytosol] + phosphate [cytosol] + sulfate [cytosol] | several | 3.6.3.25 | - | -
SPMDtex: Spermidine diffusion extracellular to periplasm | Spermidine [extracellular space] <-> Spermidine [periplasm] | several | - | - | -
SPMDabcpp: spermidine transport via ABC system, periplasmatic | ATP [cytosol] + H2O [cytosol] + Spermidine [periplasm] -> ADP [cytosol] + H+ [cytosol] + phosphate [cytosol] + Spermidine [cytosol] | several | 3.6.3.31 | - | -
SPZ_GLCtex: Sulfinpyrazone Glucuronide diffusion extracellular to periplasm | Sulfinpyrazone Glucuronide [extracellular space] <-> Sulfinpyrazone Glucuronide [periplasm] | several | - | - | -
SPZ_GLCt2pp: Glucuronate transport in via proton symport Sulfinpyrazone Glucuronide, periplasmatic | H+ [periplasm] + Sulfinpyrazone Glucuronide [periplasm] -> H+ [cytosol] + Sulfinpyrazone Glucuronide [cytosol] | several | - | - | -
SPZ_SFN_GLCtex: Sulfinpyrazone Sulfone Glucuronide diffusion extracellular to periplasm | Sulfinpyrazone Sulfone Glucuronide [extracellular space] <-> Sulfinpyrazone Sulfone Glucuronide [periplasm] | several | - | - | -
SPZ_SFN_GLCt2pp: Glucuronate transport in via proton symport Sulfinpyrazone Sulfone Glucuronide, periplasmatic | H+ [periplasm] + Sulfinpyrazone Sulfone Glucuronide [periplasm] -> H+ [cytosol] + Sulfinpyrazone Sulfone Glucuronide [cytosol] | several | - | - | -
SPZ_SFNtepp: beta-glucuronidase reaction product export Sulfinpyrazone Sulfone, periplasmatic | Sulfinpyrazone Sulfone [cytosol] -> Sulfinpyrazone Sulfone [periplasm] | several | - | - | -
SPZ_SFNtex: Sulfinpyrazone Sulfone diffusion extracellular to periplasm | Sulfinpyrazone Sulfone [extracellular space] <-> Sulfinpyrazone Sulfone [periplasm] | several | - | - | -
SPZtepp: beta-glucuronidase reaction product export Sulfinpyrazone, periplasmatic | Sulfinpyrazone [cytosol] -> Sulfinpyrazone [periplasm] | several | - | - | -
SPZtex: Sulfinpyrazone diffusion extracellular to periplasm | Sulfinpyrazone [extracellular space] <-> Sulfinpyrazone [periplasm] | several | - | - | -
STG_M3tex: Sitagliptin M3 (Ether Glucuronide Conjugate Of A Hydroxylated Derivative) diffusion extracellular to periplasm | Sitagliptin M3 (Ether Glucuronide Conjugate Of A Hydroxylated Derivative) [extracellular space] <-> Sitagliptin M3 (Ether Glucuronide Conjugate Of A Hydroxylated Derivative) [periplasm] | several | - | - | -
STG_M3t2pp: Glucuronate transport in via proton symport Sitagliptin M3 (Ether Glucuronide Conjugate Of A Hydroxylated Derivative), periplasm... <Preview truncated at 128 characters> | H+ [periplasm] + Sitagliptin M3 (Ether Glucuronide Conjugate Of A Hydroxylated Derivative) [periplasm] -> H+ [cytosol] + Sitagliptin M3 (Ether Glucuronide Conjugate Of A Hydroxylated Derivative) [cytosol] | several | - | - | -
STG_M4tex: Sitagliptin M4 (N-Carbomyl Glucuronide Conjugate) diffusion extracellular to periplasm | Sitagliptin M4 (N-Carbomyl Glucuronide Conjugate) [extracellular space] <-> Sitagliptin M4 (N-Carbomyl Glucuronide Conjugate) [periplasm] | several | - | - | -
STG_M4t2pp: Glucuronate transport in via proton symport Sitagliptin M4 (N-Carbomyl Glucuronide Conjugate), periplasmatic | H+ [periplasm] + Sitagliptin M4 (N-Carbomyl Glucuronide Conjugate) [periplasm] -> H+ [cytosol] + Sitagliptin M4 (N-Carbomyl Glucuronide Conjugate) [cytosol] | several | - | - | -
STGtepp: beta-glucuronidase reaction product export Sitagliptin, periplasmatic | Sitagliptin [cytosol] -> Sitagliptin [periplasm] | several | - | - | -
STGtex: Sitagliptin diffusion extracellular to periplasm | Sitagliptin [extracellular space] <-> Sitagliptin [periplasm] | several | - | - | -
STYStex: Stachyose diffusion extracellular to periplasm | Stachyose [extracellular space] <-> Stachyose [periplasm] | several | - | - | -
STYSabcpp: stachyose transport via ABC system (import), periplasmatic | ATP [cytosol] + H2O [cytosol] + Stachyose [periplasm] -> ADP [cytosol] + H+ [cytosol] + phosphate [cytosol] + Stachyose [cytosol] | several | - | - | -
SUCRtex: Sucrose diffusion extracellular to periplasm | Sucrose [extracellular space] <-> Sucrose [periplasm] | several | - | - | -
SUCptspp: sucrose transport via PEP:Pyr PTS, periplasmatic | Phosphoenolpyruvate [cytosol] + Sucrose [periplasm] -> Pyruvate [cytosol] + Sucrose 6-phosphate [cytosol] | several | - | - | -
SULFACtex: sulfoacetate diffusion extracellular to periplasm | sulfoacetate [extracellular space] <-> sulfoacetate [periplasm] | several | - | - | -
SULFACabcpp: sulfoacetate transport via ABC system, periplasmatic | ATP [cytosol] + H2O [cytosol] + sulfoacetate [periplasm] -> ADP [cytosol] + H+ [cytosol] + phosphate [cytosol] + sulfoacetate [cytosol] | several | - | - | -
S_4OH_WARF_GLCtex: S-4-Hydroxywarfarin Glucuronate diffusion extracellular to periplasm | S-4-Hydroxywarfarin Glucuronate [extracellular space] <-> S-4-Hydroxywarfarin Glucuronate [periplasm] | several | - | - | -
S_4OH_WARF_GLCt2pp: Glucuronate transport in via proton symport S-4-Hydroxywarfarin Glucuronate, periplasmatic | S-4-Hydroxywarfarin Glucuronate [periplasm] + H+ [periplasm] -> S-4-Hydroxywarfarin Glucuronate [cytosol] + H+ [cytosol] | several | - | - | -
S_4OH_WARFtepp: beta-glucuronidase reaction product export S-4-Hydroxywarfarin, periplasmatic | S-4-Hydroxywarfarin [cytosol] -> S-4-Hydroxywarfarin [periplasm] | several | - | - | -
S_4OH_WARFtex: S-4-Hydroxywarfarin diffusion extracellular to periplasm | S-4-Hydroxywarfarin [extracellular space] <-> S-4-Hydroxywarfarin [periplasm] | several | - | - | -
S_6OH_WARF_GLCtex: S-6-Hydroxywarfarin Glucuronate diffusion extracellular to periplasm | S-6-Hydroxywarfarin Glucuronate [extracellular space] <-> S-6-Hydroxywarfarin Glucuronate [periplasm] | several | - | - | -
S_6OH_WARF_GLCt2pp: Glucuronate transport in via proton symport S-6-Hydroxywarfarin Glucuronate, periplasmatic | S-6-Hydroxywarfarin Glucuronate [periplasm] + H+ [periplasm] -> S-6-Hydroxywarfarin Glucuronate [cytosol] + H+ [cytosol] | several | - | - | -
S_6OH_WARFtepp: beta-glucuronidase reaction product export S-6-Hydroxywarfarin, periplasmatic | S-6-Hydroxywarfarin [cytosol] -> S-6-Hydroxywarfarin [periplasm] | several | - | - | -
S_6OH_WARFtex: S-6-Hydroxywarfarin diffusion extracellular to periplasm | S-6-Hydroxywarfarin [extracellular space] <-> S-6-Hydroxywarfarin [periplasm] | several | - | - | -
TAGURtex: D-Tagaturonate diffusion extracellular to periplasm | D-Tagaturonate [extracellular space] <-> D-Tagaturonate [periplasm] | several | - | - | -
TAGURabcpp: D-Tagaturonate transport via ABC system, periplasmatic | ATP [cytosol] + H2O [cytosol] + D-Tagaturonate [periplasm] -> ADP [cytosol] + H+ [cytosol] + phosphate [cytosol] + D-Tagaturonate [cytosol] | several | - | - | -
TATtex: N-(2-Methyl-3-Chlorophenyl)-Anthranilic Acid diffusion extracellular to periplasm | N-(2-Methyl-3-Chlorophenyl)-Anthranilic Acid [extracellular space] <-> N-(2-Methyl-3-Chlorophenyl)-Anthranilic Acid [periplasm] | several | - | - | -
TATt2pp: Glucuronate transport in via proton symport N-(2-Methyl-3-Chlorophenyl)-Anthranilic Acid, periplasmatic | H+ [periplasm] + N-(2-Methyl-3-Chlorophenyl)-Anthranilic Acid [periplasm] -> H+ [cytosol] + N-(2-Methyl-3-Chlorophenyl)-Anthranilic Acid [cytosol] | several | - | - | -
TAURtex: Taurine diffusion extracellular to periplasm | Taurine [extracellular space] <-> Taurine [periplasm] | several | - | - | -
TAURabcpp: taurine transport via ABC system, periplasmatic | ATP [cytosol] + H2O [cytosol] + Taurine [periplasm] -> ADP [cytosol] + H+ [cytosol] + phosphate [cytosol] + Taurine [cytosol] | several | 3.6.3.36 | - | -
TCHOLAtex: Taurocholate diffusion extracellular to periplasm | taurocholate [extracellular space] <-> taurocholate [periplasm] | several | - | - | -
TDCHOLAtex: taurochenodeoxycholate diffusion extracellular to periplasm | taurochenodeoxycholate [extracellular space] <-> taurochenodeoxycholate [periplasm] | several | - | - | -
TDECHOLAtex: Taurodeoxycholic acid diffusion extracellular to periplasm | Taurodeoxycholic acid [extracellular space] <-> Taurodeoxycholic acid [periplasm] | several | - | - | -
TGZ_GLCtex: Troglitazone Glucuronide diffusion extracellular to periplasm | Troglitazone Glucuronide [extracellular space] <-> Troglitazone Glucuronide [periplasm] | several | - | - | -
TGZ_GLCt2pp: Glucuronate transport in via proton symport Troglitazone Glucuronide, periplasmatic | H+ [periplasm] + Troglitazone Glucuronide [periplasm] -> H+ [cytosol] + Troglitazone Glucuronide [cytosol] | several | - | - | -
TGZtepp: beta-glucuronidase reaction product export Troglitazone, periplasmatic | Troglitazone [cytosol] -> Troglitazone [periplasm] | several | - | - | -
TGZtex: Troglitazone diffusion extracellular to periplasm | Troglitazone [extracellular space] <-> Troglitazone [periplasm] | several | - | - | -
THFtepp: Tetrahydrofolate secretion, periplasmatic | 5,6,7,8-Tetrahydrofolate [cytosol] -> 5,6,7,8-Tetrahydrofolate [periplasm] | several | - | - | -
THFtex: 5,6,7,8-Tetrahydrofolate diffusion extracellular to periplasm | 5,6,7,8-Tetrahydrofolate [extracellular space] <-> 5,6,7,8-Tetrahydrofolate [periplasm] | several | - | - | -
THMtex: Thiamin diffusion extracellular to periplasm | Thiamin [extracellular space] <-> Thiamin [periplasm] | several | - | - | -
THMabcpp: thiamine transport via ABC system, periplasmatic | ATP [cytosol] + H2O [cytosol] + Thiamin [periplasm] -> ADP [cytosol] + H+ [cytosol] + phosphate [cytosol] + Thiamin [cytosol] | several | - | - | -
THMtepp: Thiamine export via diffusion, periplasmatic | Thiamin [cytosol] -> Thiamin [periplasm] | several | - | - | -
THR_Ltex: L-threonine diffusion extracellular to periplasm | L-threonine [extracellular space] <-> L-threonine [periplasm] | several | - | - | -
THRt2rpp: L-threonine reversible transport via proton symport, periplasmatic | H+ [periplasm] + L-threonine [periplasm] <-> H+ [cytosol] + L-threonine [cytosol] | several | - | - | -
THSACMPtepp: beta-glucuronidase reaction product export thiomethyl-sulphoxide-conjugate-acetaminophen, periplasmatic | thiomethyl-sulphoxide-conjugate-acetaminophen [cytosol] -> thiomethyl-sulphoxide-conjugate-acetaminophen [periplasm] | several | - | - | -
THSACMPtex: thiomethyl-sulphoxide-conjugate-acetaminophen diffusion extracellular to periplasm | thiomethyl-sulphoxide-conjugate-acetaminophen [extracellular space] <-> thiomethyl-sulphoxide-conjugate-acetaminophen [periplasm] | several | - | - | -
THYMDtex: Thymidine diffusion extracellular to periplasm | Thymidine [extracellular space] <-> Thymidine [periplasm] | several | - | - | -
THMDt2rpp: Thymidine Transport in via Proton Symport Reversible, periplasmatic | H+ [periplasm] + Thymidine [periplasm] <-> H+ [cytosol] + Thymidine [cytosol] | several | - | - | -
THMDt4pp: Thymidine Transport in via Sodium Symport, periplasmatic | Sodium [periplasm] + Thymidine [periplasm] -> Sodium [cytosol] + Thymidine [cytosol] | several | - | - | -
TLF_A_1Atepp: beta-glucuronidase reaction product export Tolfenamic Acid 1A, periplasmatic | Tolfenamic Acid 1A [cytosol] -> Tolfenamic Acid 1A [periplasm] | several | - | - | -
TLF_A_1Atex: Tolfenamic Acid 1A diffusion extracellular to periplasm | Tolfenamic Acid 1A [extracellular space] <-> Tolfenamic Acid 1A [periplasm] | several | - | - | -
TLF_A_1Btepp: beta-glucuronidase reaction product export Tolfenamic Acid 1B, periplasmatic | Tolfenamic Acid 1B [cytosol] -> Tolfenamic Acid 1B [periplasm] | several | - | - | -
TLF_A_1Btex: Tolfenamic Acid 1B diffusion extracellular to periplasm | Tolfenamic Acid 1B [extracellular space] <-> Tolfenamic Acid 1B [periplasm] | several | - | - | -
TLF_A_1Xtepp: beta-glucuronidase reaction product export Tolfenamic Acid 1X, periplasmatic | Tolfenamic Acid 1X [cytosol] -> Tolfenamic Acid 1X [periplasm] | several | - | - | -
TLF_A_1Xtex: Tolfenamic Acid 1X diffusion extracellular to periplasm | Tolfenamic Acid 1X [extracellular space] <-> Tolfenamic Acid 1X [periplasm] | several | - | - | -
TLF_A_2Atepp: beta-glucuronidase reaction product export Tolfenamic Acid 2A, periplasmatic | Tolfenamic Acid 2A [cytosol] -> Tolfenamic Acid 2A [periplasm] | several | - | - | -
TLF_A_2Atex: Tolfenamic Acid 2A diffusion extracellular to periplasm | Tolfenamic Acid 2A [extracellular space] <-> Tolfenamic Acid 2A [periplasm] | several | - | - | -
TLF_A_2tepp: beta-glucuronidase reaction product export Tolfenamic Acid 2, periplasmatic | Tolfenamic Acid 2 [cytosol] -> Tolfenamic Acid 2 [periplasm] | several | - | - | -
TLF_A_2tex: Tolfenamic Acid 2 diffusion extracellular to periplasm | Tolfenamic Acid 2 [extracellular space] <-> Tolfenamic Acid 2 [periplasm] | several | - | - | -
TLF_A_3tepp: beta-glucuronidase reaction product export Tolfenamic Acid 3, periplasmatic | Tolfenamic Acid 3 [cytosol] -> Tolfenamic Acid 3 [periplasm] | several | - | - | -
TLF_A_3tex: Tolfenamic Acid 3 diffusion extracellular to periplasm | Tolfenamic Acid 3 [extracellular space] <-> Tolfenamic Acid 3 [periplasm] | several | - | - | -
TLF_A_4tepp: beta-glucuronidase reaction product export Tolfenamic Acid 4, periplasmatic | Tolfenamic Acid 4 [cytosol] -> Tolfenamic Acid 4 [periplasm] | several | - | - | -
TLF_A_4tex: Tolfenamic Acid 4 diffusion extracellular to periplasm | Tolfenamic Acid 4 [extracellular space] <-> Tolfenamic Acid 4 [periplasm] | several | - | - | -
TLF_A_M1tex: N-(2-Hydroxymethyl-3-Chlorophenyl)-Anthranilic Acid  diffusion extracellular to periplasm | N-(2-Hydroxymethyl-3-Chlorophenyl)-Anthranilic Acid [extracellular space] <-> N-(2-Hydroxymethyl-3-Chlorophenyl)-Anthranilic Acid [periplasm] | several | - | - | -
TLF_A_M1t2pp: Glucuronate transport in via proton symport N-(2-Hydroxymethyl-3-Chlorophenyl)-Anthranilic Acid, periplasmatic | H+ [periplasm] + N-(2-Hydroxymethyl-3-Chlorophenyl)-Anthranilic Acid [periplasm] -> H+ [cytosol] + N-(2-Hydroxymethyl-3-Chlorophenyl)-Anthranilic Acid [cytosol] | several | - | - | -
TLF_A_M2tex: N-(2-Hydroxymethyl-3-Chloro-4-Hydroxyphenyl)-Anthranilic Acid  diffusion extracellular to periplasm | N-(2-Hydroxymethyl-3-Chloro-4-Hydroxyphenyl)-Anthranilic Acid [extracellular space] <-> N-(2-Hydroxymethyl-3-Chloro-4-Hydroxyphenyl)-Anthranilic Acid [periplasm] | several | - | - | -
TLF_A_M2t2pp: Glucuronate transport in via proton symport N-(2-Hydroxymethyl-3-Chloro-4-Hydroxyphenyl)-Anthranilic Acid, periplasmatic | H+ [periplasm] + N-(2-Hydroxymethyl-3-Chloro-4-Hydroxyphenyl)-Anthranilic Acid [periplasm] -> H+ [cytosol] + N-(2-Hydroxymethyl-3-Chloro-4-Hydroxyphenyl)-Anthranilic Acid [cytosol] | several | - | - | -
TLF_A_M3tex: N-(2-Formyl-3-Chlorophenyl) Anthranilic Acid  diffusion extracellular to periplasm | N-(2-Formyl-3-Chlorophenyl) Anthranilic Acid [extracellular space] <-> N-(2-Formyl-3-Chlorophenyl) Anthranilic Acid [periplasm] | several | - | - | -
TLF_A_M3t2pp: Glucuronate transport in via proton symport N-(2-Formyl-3-Chlorophenyl) Anthranilic Acid, periplasmatic | H+ [periplasm] + N-(2-Formyl-3-Chlorophenyl) Anthranilic Acid [periplasm] -> H+ [cytosol] + N-(2-Formyl-3-Chlorophenyl) Anthranilic Acid [cytosol] | several | - | - | -
TLF_A_M4Atex: Tolfenamic Acid M4A diffusion extracellular to periplasm | Tolfenamic Acid M4A [extracellular space] <-> Tolfenamic Acid M4A [periplasm] | several | - | - | -
TLF_A_M4At2pp: Glucuronate transport in via proton symport Tolfenamic Acid M4A, periplasmatic | H+ [periplasm] + Tolfenamic Acid M4A [periplasm] -> H+ [cytosol] + Tolfenamic Acid M4A [cytosol] | several | - | - | -
TLF_A_M4tex: N-(2-Methyl-3- Chloro-4-Hydroxyphenyl)-Anthranilic Acid  diffusion extracellular to periplasm | N-(2-Methyl-3- Chloro-4-Hydroxyphenyl)-Anthranilic Acid [extracellular space] <-> N-(2-Methyl-3- Chloro-4-Hydroxyphenyl)-Anthranilic Acid [periplasm] | several | - | - | -
TLF_A_M4t2pp: Glucuronate transport in via proton symport N-(2-Methyl-3- Chloro-4-Hydroxyphenyl)-Anthranilic Acid, periplasmatic | H+ [periplasm] + N-(2-Methyl-3- Chloro-4-Hydroxyphenyl)-Anthranilic Acid [periplasm] -> H+ [cytosol] + N-(2-Methyl-3- Chloro-4-Hydroxyphenyl)-Anthranilic Acid [cytosol] | several | - | - | -
TLF_A_M5Atex: Tolfenamic Acid M5A diffusion extracellular to periplasm | Tolfenamic Acid M5A [extracellular space] <-> Tolfenamic Acid M5A [periplasm] | several | - | - | -
TLF_A_M5At2pp: Glucuronate transport in via proton symport Tolfenamic Acid M5A, periplasmatic | H+ [periplasm] + Tolfenamic Acid M5A [periplasm] -> H+ [cytosol] + Tolfenamic Acid M5A [cytosol] | several | - | - | -
TLF_A_M5Btex: Tolfenamic Acid M5B diffusion extracellular to periplasm | Tolfenamic Acid M5B [extracellular space] <-> Tolfenamic Acid M5B [periplasm] | several | - | - | -
TLF_A_M5Bt2pp: Glucuronate transport in via proton symport Tolfenamic Acid M5B, periplasmatic | H+ [periplasm] + Tolfenamic Acid M5B [periplasm] -> H+ [cytosol] + Tolfenamic Acid M5B [cytosol] | several | - | - | -
TLF_A_M5tex: N-(2-Methyl-3-Chloro-5-Hydroxyphenyl)-Anthranilic Acid  diffusion extracellular to periplasm | N-(2-Methyl-3-Chloro-5-Hydroxyphenyl)-Anthranilic Acid [extracellular space] <-> N-(2-Methyl-3-Chloro-5-Hydroxyphenyl)-Anthranilic Acid [periplasm] | several | - | - | -
TLF_A_M5t2pp: Glucuronate transport in via proton symport N-(2-Methyl-3-Chloro-5-Hydroxyphenyl)-Anthranilic Acid, periplasmatic | H+ [periplasm] + N-(2-Methyl-3-Chloro-5-Hydroxyphenyl)-Anthranilic Acid [periplasm] -> H+ [cytosol] + N-(2-Methyl-3-Chloro-5-Hydroxyphenyl)-Anthranilic Acid [cytosol] | several | - | - | -
TLF_A_M5tepp: beta-glucuronidase reaction product export N-(2-Methyl-3-Chloro-5-Hydroxyphenyl)-Anthranilic Acid, periplasmatic | N-(2-Methyl-3-Chloro-5-Hydroxyphenyl)-Anthranilic Acid [cytosol] -> N-(2-Methyl-3-Chloro-5-Hydroxyphenyl)-Anthranilic Acid [periplasm] | several | - | - | -
TLF_A_M6tex: N-(2-Carboxy-3-Chlorophenyl)-Anthranilic Acid  diffusion extracellular to periplasm | N-(2-Carboxy-3-Chlorophenyl)-Anthranilic Acid [extracellular space] <-> N-(2-Carboxy-3-Chlorophenyl)-Anthranilic Acid [periplasm] | several | - | - | -
TLF_A_M6t2pp: Glucuronate transport in via proton symport N-(2-Carboxy-3-Chlorophenyl)-Anthranilic Acid, periplasmatic | H+ [periplasm] + N-(2-Carboxy-3-Chlorophenyl)-Anthranilic Acid [periplasm] -> H+ [cytosol] + N-(2-Carboxy-3-Chlorophenyl)-Anthranilic Acid [cytosol] | several | - | - | -
TLF_A_M9tex: N-(2-Methyl-3-Chloro-4-Metoxyphenyl)-Anthranilic Acid  diffusion extracellular to periplasm | N-(2-Methyl-3-Chloro-4-Metoxyphenyl)-Anthranilic Acid [extracellular space] <-> N-(2-Methyl-3-Chloro-4-Metoxyphenyl)-Anthranilic Acid [periplasm] | several | - | - | -
TLF_A_M9t2pp: Glucuronate transport in via proton symport N-(2-Methyl-3-Chloro-4-Metoxyphenyl)-Anthranilic Acid, periplasmatic | H+ [periplasm] + N-(2-Methyl-3-Chloro-4-Metoxyphenyl)-Anthranilic Acid [periplasm] -> H+ [cytosol] + N-(2-Methyl-3-Chloro-4-Metoxyphenyl)-Anthranilic Acid [cytosol] | several | - | - | -
TLF_Atepp: beta-glucuronidase reaction product export Tolfenamic Acid, periplasmatic | Tolfenamic Acid [cytosol] -> Tolfenamic Acid [periplasm] | several | - | - | -
TLF_Atex: Tolfenamic Acid diffusion extracellular to periplasm | Tolfenamic Acid [extracellular space] <-> Tolfenamic Acid [periplasm] | several | - | - | -
TLMS_GLCtex: Telmisartan Glucuronide diffusion extracellular to periplasm | Telmisartan Glucuronide [extracellular space] <-> Telmisartan Glucuronide [periplasm] | several | - | - | -
TLMS_GLCt2pp: Glucuronate transport in via proton symport Telmisartan Glucuronide, periplasmatic | H+ [periplasm] + Telmisartan Glucuronide [periplasm] -> H+ [cytosol] + Telmisartan Glucuronide [cytosol] | several | - | - | -
TLMStepp: beta-glucuronidase reaction product export Telmisartan, periplasmatic | Telmisartan [cytosol] -> Telmisartan [periplasm] | several | - | - | -
TLMStex: Telmisartan diffusion extracellular to periplasm | Telmisartan [extracellular space] <-> Telmisartan [periplasm] | several | - | - | -
TMACMPtepp: beta-glucuronidase reaction product export thiomethyl-conjugate-acetaminophen, periplasmatic | thiomethyl-conjugate-acetaminophen [cytosol] -> thiomethyl-conjugate-acetaminophen [periplasm] | several | - | - | -
TMACMPtex: thiomethyl-conjugate-acetaminophen diffusion extracellular to periplasm | thiomethyl-conjugate-acetaminophen [extracellular space] <-> thiomethyl-conjugate-acetaminophen [periplasm] | several | - | - | -
TMAOtex: Trimethylamine N-oxide diffusion extracellular to periplasm | Trimethylamine N-oxide [extracellular space] <-> Trimethylamine N-oxide [periplasm] | several | - | - | -
TMAtex: trimethylamine diffusion extracellular to periplasm | trimethylamine [extracellular space] <-> trimethylamine [periplasm] | several | - | - | -
TOLCP_AC_GLCtex: Tolcapone N-Acetyl Amino Glucuronide diffusion extracellular to periplasm | Tolcapone N-Acetyl Amino Glucuronide [extracellular space] <-> Tolcapone N-Acetyl Amino Glucuronide [periplasm] | several | - | - | -
TOLCP_AC_GLCt2pp: Glucuronate transport in via proton symport Tolcapone N-Acetyl Amino Glucuronide, periplasmatic | H+ [periplasm] + Tolcapone N-Acetyl Amino Glucuronide [periplasm] -> H+ [cytosol] + Tolcapone N-Acetyl Amino Glucuronide [cytosol] | several | - | - | -
TOLCP_ACtepp: beta-glucuronidase reaction product export Tolcapone N-Acetyl Amino Metabolite, periplasmatic | Tolcapone N-Acetyl Amino Metabolite [cytosol] -> Tolcapone N-Acetyl Amino Metabolite [periplasm] | several | - | - | -
TOLCP_ACtex: Tolcapone N-Acetyl Amino Metabolite diffusion extracellular to periplasm | Tolcapone N-Acetyl Amino Metabolite [extracellular space] <-> Tolcapone N-Acetyl Amino Metabolite [periplasm] | several | - | - | -
TOLCP_AM_GLCtex: Tolcapone Amine Glucuronide diffusion extracellular to periplasm | Tolcapone Amine Glucuronide [extracellular space] <-> Tolcapone Amine Glucuronide [periplasm] | several | - | - | -
TOLCP_AM_GLCt2pp: Glucuronate transport in via proton symport Tolcapone Amine Glucuronide, periplasmatic | H+ [periplasm] + Tolcapone Amine Glucuronide [periplasm] -> H+ [cytosol] + Tolcapone Amine Glucuronide [cytosol] | several | - | - | -
TOLCP_AMtepp: beta-glucuronidase reaction product export Tolcapone Amine Derivative, periplasmatic | Tolcapone Amine Derivative [cytosol] -> Tolcapone Amine Derivative [periplasm] | several | - | - | -
TOLCP_AMtex: Tolcapone Amine Derivative diffusion extracellular to periplasm | Tolcapone Amine Derivative [extracellular space] <-> Tolcapone Amine Derivative [periplasm] | several | - | - | -
TOLCP_GLCtex: Tolcapone 3-Beta-D-Glucuronide diffusion extracellular to periplasm | Tolcapone 3-Beta-D-Glucuronide [extracellular space] <-> Tolcapone 3-Beta-D-Glucuronide [periplasm] | several | - | - | -
TOLCP_GLCt2pp: Glucuronate transport in via proton symport Tolcapone 3-Beta-D-Glucuronide, periplasmatic | H+ [periplasm] + Tolcapone 3-Beta-D-Glucuronide [periplasm] -> H+ [cytosol] + Tolcapone 3-Beta-D-Glucuronide [cytosol] | several | - | - | -
TOLCPtepp: beta-glucuronidase reaction product export Tolcapone?Ñ?è, periplasmatic | Tolcapone [cytosol] -> Tolcapone [periplasm] | several | - | - | -
TOLCPtex: Tolcapone?Ñ?è diffusion extracellular to periplasm | Tolcapone [extracellular space] <-> Tolcapone [periplasm] | several | - | - | -
TPNOHtepp: beta-glucuronidase reaction product export Tempol Hydroxylamine, periplasmatic | Tempol Hydroxylamine [cytosol] -> Tempol Hydroxylamine [periplasm] | several | - | - | -
TPNOHtex: Tempol Hydroxylamine diffusion extracellular to periplasm | Tempol Hydroxylamine [extracellular space] <-> Tempol Hydroxylamine [periplasm] | several | - | - | -
TPNO_1GLC_4Gtex: Tempol 1-O-Glucuronide And 4-O-Glucoside diffusion extracellular to periplasm | Tempol 1-O-Glucuronide And 4-O-Glucoside [extracellular space] <-> Tempol 1-O-Glucuronide And 4-O-Glucoside [periplasm] | several | - | - | -
TPNO_1GLC_4Gt2pp: Glucuronate transport in via proton symport Tempol 1-O-Glucuronide And 4-O-Glucoside, periplasmatic | H+ [periplasm] + Tempol 1-O-Glucuronide And 4-O-Glucoside [periplasm] -> H+ [cytosol] + Tempol 1-O-Glucuronide And 4-O-Glucoside [cytosol] | several | - | - | -
TPNO_4GLCtex: Tempol 4-O-Glucuronide diffusion extracellular to periplasm | Tempol 4-O-Glucuronide [extracellular space] <-> Tempol 4-O-Glucuronide [periplasm] | several | - | - | -
TPNO_4GLCt2pp: Glucuronate transport in via proton symport Tempol 4-O-Glucuronide, periplasmatic | H+ [periplasm] + Tempol 4-O-Glucuronide [periplasm] -> H+ [cytosol] + Tempol 4-O-Glucuronide [cytosol] | several | - | - | -
TPNO_4Gtepp: beta-glucuronidase reaction product export Tempol 4-O-Glucoside, periplasmatic | Tempol 4-O-Glucoside [cytosol] -> Tempol 4-O-Glucoside [periplasm] | several | - | - | -
TPNO_4Gtex: Tempol 4-O-Glucoside diffusion extracellular to periplasm | Tempol 4-O-Glucoside [extracellular space] <-> Tempol 4-O-Glucoside [periplasm] | several | - | - | -
TREtex: Trehalose diffusion extracellular to periplasm | Trehalose [extracellular space] <-> Trehalose [periplasm] | several | - | - | -
TREptspp: trehalose transport via PEP:Pyr PTS, periplasmatic | Phosphoenolpyruvate [cytosol] + Trehalose [periplasm] -> Pyruvate [cytosol] + alpha,alpha-Trehalose 6-phosphate [cytosol] | several | 2.7.1.69 | - | -
TRP_Ltex: L-tryptophan diffusion extracellular to periplasm | L-tryptophan [extracellular space] <-> L-tryptophan [periplasm] | several | - | - | -
TRPt2rpp: L-tryptophan reversible transport via proton symport, periplasmatic | H+ [periplasm] + L-tryptophan [periplasm] <-> H+ [cytosol] + L-tryptophan [cytosol] | several | - | - | -
TSACMGLUCtex: thiomethyl-sulphoxide-acetaminophen-glucuronide diffusion extracellular to periplasm | thiomethyl-sulphoxide-acetaminophen-glucuronide [extracellular space] <-> thiomethyl-sulphoxide-acetaminophen-glucuronide [periplasm] | several | - | - | -
TSACMGLUCt2pp: Glucuronate transport in via proton symport thiomethyl-sulphoxide-acetaminophen-glucuronide, periplasmatic | H+ [periplasm] + thiomethyl-sulphoxide-acetaminophen-glucuronide [periplasm] -> H+ [cytosol] + thiomethyl-sulphoxide-acetaminophen-glucuronide [cytosol] | several | - | - | -
TSULtex: thiosulfate(2-) diffusion extracellular to periplasm | thiosulfate(2-) [extracellular space] <-> thiosulfate(2-) [periplasm] | several | - | - | -
TSULabcpp: thiosulfate transport via ABC system, periplasmatic | ATP [cytosol] + H2O [cytosol] + thiosulfate(2-) [periplasm] -> ADP [cytosol] + H+ [cytosol] + phosphate [cytosol] + thiosulfate(2-) [cytosol] | several | 3.6.3.25 | - | -
TTDCAtex: tetradecanoate (n-C14:0) diffusion extracellular to periplasm | tetradecanoate (n-C14:0) [extracellular space] <-> tetradecanoate (n-C14:0) [periplasm] | several | - | - | -
TTDCAt2pp: Tetradecanoate transport via proton symport, periplasmatic | H+ [periplasm] + tetradecanoate (n-C14:0) [periplasm] -> H+ [cytosol] + tetradecanoate (n-C14:0) [cytosol] | several | - | - | -
TYR_Ltex: L-tyrosine diffusion extracellular to periplasm | L-tyrosine [extracellular space] <-> L-tyrosine [periplasm] | several | - | - | -
TYRt2rpp: L-tyrosine reversible transport via proton symport, periplasmatic | H+ [periplasm] + L-tyrosine [periplasm] <-> H+ [cytosol] + L-tyrosine [cytosol] | several | - | - | -
URAtex: uracil diffusion extracellular to periplasm | uracil [extracellular space] <-> uracil [periplasm] | several | - | - | -
URAt2pp: uracil transport in via proton symport, periplasmatic | H+ [periplasm] + uracil [periplasm] -> H+ [cytosol] + uracil [cytosol] | several | - | - | -
URItex: Uridine diffusion extracellular to periplasm | Uridine [extracellular space] <-> Uridine [periplasm] | several | - | - | -
URIt2rpp: Uridine Transport in via Proton Symport Reversible, periplasmatic | H+ [periplasm] + Uridine [periplasm] <-> H+ [cytosol] + Uridine [cytosol] | several | - | - | -
URIt4pp: Uridine Transport in via Sodium Symport, periplasmatic | Sodium [periplasm] + Uridine [periplasm] -> Sodium [cytosol] + Uridine [cytosol] | several | - | - | -
VAL_Ltex: L-valine diffusion extracellular to periplasm | L-valine [extracellular space] <-> L-valine [periplasm] | several | - | - | -
VALabcpp: L-valine transport via ABC system, periplasmatic | ATP [cytosol] + H2O [cytosol] + L-valine [periplasm] -> ADP [cytosol] + H+ [cytosol] + phosphate [cytosol] + L-valine [cytosol] | several | - | - | -
VALt2rpp: L-valine reversible transport via proton symport, periplasmatic | H+ [periplasm] + L-valine [periplasm] <-> H+ [cytosol] + L-valine [cytosol] | several | - | - | -
VALt4pp: L-Valine Transport in via Sodium Symport, periplasmatic | Sodium [periplasm] + L-valine [periplasm] -> Sodium [cytosol] + L-valine [cytosol] | several | - | - | -
XANtex: Xanthine diffusion extracellular to periplasm | Xanthine [extracellular space] <-> Xanthine [periplasm] | several | - | - | -
XANt2pp: xanthine transport in via proton symport, periplasmatic | H+ [periplasm] + Xanthine [periplasm] -> H+ [cytosol] + Xanthine [cytosol] | several | - | - | -
XTSNtex: xanthosine diffusion extracellular to periplasm | xanthosine [extracellular space] <-> xanthosine [periplasm] | several | - | - | -
XTSNt2rpp: Xanthosine transport via proton symport (periplasm), periplasmatic | H+ [periplasm] + xanthosine [periplasm] <-> H+ [cytosol] + xanthosine [cytosol] | several | - | - | -
XYL_Dtex: aldehydo-D-xylose diffusion extracellular to periplasm | aldehydo-D-xylose [extracellular space] <-> aldehydo-D-xylose [periplasm] | several | - | - | -
XYLabcpp: D-xylose transport via ABC system, periplasmatic | ATP [cytosol] + H2O [cytosol] + aldehydo-D-xylose [periplasm] -> ADP [cytosol] + H+ [cytosol] + phosphate [cytosol] + aldehydo-D-xylose [cytosol] | several | - | - | -
XYLtpp: D-Xylose Reversible Transport, periplasmatic | aldehydo-D-xylose [periplasm] <-> aldehydo-D-xylose [cytosol] | several | - | - | -
ZN2tex: Zinc diffusion extracellular to periplasm | Zinc [extracellular space] <-> Zinc [periplasm] | several | - | - | -
ZNabcpp: zinc transport via ABC system, periplasmatic | ATP [cytosol] + H2O [cytosol] + Zinc [periplasm] -> ADP [cytosol] + H+ [cytosol] + phosphate [cytosol] + Zinc [cytosol] | several | 3.6.3.5 | - | -